A KEGG organism pathway
Organism: Rhodoferax sp. AJA081-3 (Prokaryotes > Bacteria > Betaproteobacteria > Rhodoferax) (part 5 of 8)
Projected from a reference pathway through KEGG orthologs, so not all of it need apply to this organism.

Reaction sequence 68 (genes listed for only part of it)
3. CDP-4-dehydro-6-deoxy-D-glucose <=> CDP-4-dehydro-3,6-dideoxy-D-glucose. CDP-4-dehydro-3,6-dideoxy-D-glucose + NAD+ + H2O <=> CDP-4-dehydro-6-deoxy-D-glucose + NADH + H+ (R03391, EC 1.17.1.1). Catalysed by CDP-4-dehydro-6-deoxyglucose reductase, E3: HZ993_22760; CDP-4-dehydro-6-deoxyglucose reductase, E1: rfbH (HZ993_10845). Alternatively: CDP-4-dehydro-3,6-dideoxy-D-glucose + NADP+ + H2O <=> CDP-4-dehydro-6-deoxy-D-glucose + NADPH + H+ (R03392, EC 1.17.1.1). Catalysed by CDP-4-dehydro-6-deoxyglucose reductase, E3: HZ993_22760; CDP-4-dehydro-6-deoxyglucose reductase, E1: rfbH.
4. CDP-4-dehydro-3,6-dideoxy-D-glucose <=> CDP-3,6-dideoxy-D-glucose. Reaction R04265. No gene is listed for this step.
5. CDP-3,6-dideoxy-D-glucose <=> CDP-3,6-dideoxy-D-mannose. Reaction R04266. No gene is listed for this step.

Reaction sequence 69 (genes listed for only part of it)
1. Tetrahydrofolate <=> 5,10-Methylenetetrahydrofolate. Reaction R00945 (HZ993_05460), as in step 1 of reaction sequence 60.
2. 5,10-Methylenetetrahydrofolate <=> 5,10-Methenyltetrahydrofolate. 5,10-Methylenetetrahydrofolate + NADP+ <=> 5,10-Methenyltetrahydrofolate + NADPH (R01220, EC 1.5.1.5). Catalysed by methylenetetrahydrofolate dehydrogenase (NADP+) / methenyltetrahydrofolate cyclohydrolase: folD (HZ993_00875).
3. 5,10-Methenyltetrahydrofolate <=> 10-Formyltetrahydrofolate. 5,10-Methenyltetrahydrofolate + H2O <=> 10-Formyltetrahydrofolate + H+ (R01655, EC 3.5.4.9). Catalysed by methylenetetrahydrofolate dehydrogenase (NADP+) / methenyltetrahydrofolate cyclohydrolase: folD.
4. 10-Formyltetrahydrofolate <=> Tetrahydrofolate. Reaction R00943. No gene is listed for this step.

Reaction sequence 70 (genes listed for only part of it)
1. Pyruvate <=> (R)-2-Methylmalate. Reaction R07399. No gene is listed for this step.
2. (R)-2-Methylmalate <=> 2-Methylmaleate. (R)-2-Methylmalate <=> 2-Methylmaleate + H2O (R03896, EC 4.2.1.35). Catalysed by 3-isopropylmalate/(R)-2-methylmalate dehydratase large subunit: leuC; 3-isopropylmalate/(R)-2-methylmalate dehydratase small subunit: leuD.
3. 2-Methylmaleate <=> D-erythro-3-Methylmalate. 2-Methylmaleate + H2O <=> D-erythro-3-Methylmalate (R03898, EC 4.2.1.35). Catalysed by 3-isopropylmalate/(R)-2-methylmalate dehydratase large subunit: leuC; 3-isopropylmalate/(R)-2-methylmalate dehydratase small subunit: leuD.
4. D-erythro-3-Methylmalate <=> 2-Oxobutanoate. 2-Oxobutanoate + CO2 + NADH + H+ <=> D-erythro-3-Methylmalate + NAD+ (R00994, EC 1.1.1.85). Catalysed by 3-isopropylmalate dehydrogenase: leuB.

Reaction sequence 71 (genes listed for only part of it)
1. Hydroxyproline <=> cis-4-Hydroxy-D-proline (R03296, EC 5.1.1.8). Catalysed by 4-hydroxyproline epimerase: HZ993_04520.
2. cis-4-Hydroxy-D-proline <=> 1-Pyrroline-4-hydroxy-2-carboxylate. cis-4-Hydroxy-D-proline + Acceptor <=> 1-Pyrroline-4-hydroxy-2-carboxylate + Reduced acceptor (R11428, EC 1.5.99.-). Catalysed by D-hydroxyproline dehydrogenase: HZ993_04510.
3. 1-Pyrroline-4-hydroxy-2-carboxylate <=> 2,5-Dioxopentanoate. 1-Pyrroline-4-hydroxy-2-carboxylate + H2O <=> 2,5-Dioxopentanoate + Ammonia (R02280, EC 3.5.4.22). Catalysed by 1-pyrroline-4-hydroxy-2-carboxylate deaminase: HZ993_04515.
4. 2,5-Dioxopentanoate <=> 2-Oxoglutarate. Reaction R00264. No gene is listed for this step.

Reaction sequence 72 (genes listed for only part of it)
1. Glycine + NAD+ <=> ADP-5-ethyl-4-methylthiazole-2-carboxylate. Reaction R12026. No gene is listed for this step.
2. ADP-5-ethyl-4-methylthiazole-2-carboxylate <=> 2-(2-Carboxy-4-methylthiazol-5-yl)ethyl phosphate. Reaction R10711. No gene is listed for this step.
3. New starting compound: Aminoimidazole ribotide <=> 4-Amino-2-methyl-5-(phosphooxymethyl)pyrimidine. Aminoimidazole ribotide + S-Adenosyl-L-methionine <=> 4-Amino-2-methyl-5-(phosphooxymethyl)pyrimidine + 5'-Deoxyadenosine + L-Methionine + Formate + CO (R03472, EC 4.1.99.17). Catalysed by phosphomethylpyrimidine synthase: thiC (HZ993_10565).
4. 4-Amino-2-methyl-5-(phosphooxymethyl)pyrimidine <=> 4-Amino-5-hydroxymethyl-2-methylpyrimidine diphosphate. ATP + 4-Amino-2-methyl-5-(phosphooxymethyl)pyrimidine <=> ADP + 4-Amino-5-hydroxymethyl-2-methylpyrimidine diphosphate (R04509, EC 2.7.4.7). Catalysed by hydroxymethylpyrimidine/phosphomethylpyrimidine kinase: HZ993_19345.
5. 4-Amino-5-hydroxymethyl-2-methylpyrimidine diphosphate + 2-(2-Carboxy-4-methylthiazol-5-yl)ethyl phosphate <=> Thiamin monophosphate. Reaction R10712. No gene is listed for this step.
6. Thiamin monophosphate <=> Thiamin diphosphate. ATP + Thiamin monophosphate <=> ADP + Thiamin diphosphate (R00617, EC 2.7.4.16). Catalysed by thiamine-monophosphate kinase: thiL (HZ993_11460).

Reaction sequence 73 (genes listed for only part of it)
1. S,S-Dimethyl-beta-propiothetin <=> 3-(Methylthio)propanoate. Reaction R10333. No gene is listed for this step.
2. 3-(Methylthio)propanoate <=> 3-(Methylthio)propanoyl-CoA. ATP + 3-(Methylthio)propanoate + CoA <=> AMP + Diphosphate + 3-(Methylthio)propanoyl-CoA (R10820, EC 6.2.1.44). Catalysed by 3-(methylthio)propionyl---CoA ligase: HZ993_01800.
3. 3-(Methylthio)propanoyl-CoA <=> 3-(Methylthio)acryloyl-CoA. 3-(Methylthio)propanoyl-CoA + Acceptor <=> 3-(Methylthio)acryloyl-CoA + Reduced acceptor (R11130, EC 1.3.99.41). Catalysed by 3-(methylsulfanyl)propanoyl-CoA dehydrogenase: HZ993_03490, HZ993_06605, HZ993_18190.
4. 3-(Methylthio)acryloyl-CoA <=> Methanethiol + Acetaldehyde. 3-(Methylthio)acryloyl-CoA + 2 H2O <=> Acetaldehyde + Methanethiol + CoA + CO2 (R10936, EC 4.2.1.155). Catalysed by (methylthio)acryloyl-CoA hydratase: HZ993_17690.

Reaction sequence 74 (genes listed for only part of it)
1. Dimethylallyl diphosphate + Isopentenyl diphosphate <=> Geranyl diphosphate. Dimethylallyl diphosphate + Isopentenyl diphosphate <=> Diphosphate + Geranyl diphosphate (R01658, EC 2.5.1.1). Catalysed by farnesyl diphosphate synthase: HZ993_07790.
2. Geranyl diphosphate + Isopentenyl diphosphate <=> trans,trans-Farnesyl diphosphate. Geranyl diphosphate + Isopentenyl diphosphate <=> Diphosphate + trans,trans-Farnesyl diphosphate (R02003, EC 2.5.1.10). Catalysed by farnesyl diphosphate synthase: HZ993_07790.
3. trans,trans-Farnesyl diphosphate + Isopentenyl diphosphate <=> Geranylgeranyl diphosphate. Reaction R02061. No gene is listed for this step.

Reaction sequence 75 (genes listed for only part of it)
1. L-Methionine <=> S-Adenosyl-L-methionine. Orthophosphate + Diphosphate + S-Adenosyl-L-methionine <=> ATP + L-Methionine + H2O (R00177, EC 2.5.1.6). Catalysed by S-adenosylmethionine synthetase: HZ993_20715.
2. S-Adenosyl-L-methionine <=> S-Adenosyl-L-homocysteine. Reaction R04858. No gene is listed for this step.
3. S-Adenosyl-L-homocysteine <=> L-Homocysteine. S-Adenosyl-L-homocysteine + H2O <=> Adenosine + L-Homocysteine (R00192, EC 3.13.2.1). Catalysed by adenosylhomocysteinase: HZ993_10245.
4. L-Serine + L-Homocysteine <=> L-Cystathionine. Reaction R01290. No gene is listed for this step.

Reaction sequence 76 (genes listed for only part of it)
1. L-Arginine <=> Agmatine. L-Arginine <=> Agmatine + CO2 (R00566, EC 4.1.1.19). Catalysed by arginine decarboxylase: HZ993_02430.
2. Agmatine <=> Putrescine. Reaction R01157. No gene is listed for this step.
3. New starting compound: S-Adenosyl-L-methionine <=> S-Adenosylmethioninamine. Reaction R00178. No gene is listed for this step.
4. S-Adenosylmethioninamine + Putrescine <=> Spermidine. S-Adenosylmethioninamine + Putrescine <=> 5'-Methylthioadenosine + Spermidine (R01920, EC 2.5.1.16). Catalysed by spermidine synthase: HZ993_15460.

Reaction sequence 77 (genes listed for only part of it)
1. Triacylglycerol <=> 1,2-Diacyl-sn-glycerol. Triacylglycerol + H2O <=> 1,2-Diacyl-sn-glycerol + Fatty acid (R02250, EC 3.1.1.3). Catalysed by triacylglycerol lipase: HZ993_16355.
2. 1,2-Diacyl-sn-glycerol <=> 1-Acylglycerol. 1,2-Diacyl-sn-glycerol + H2O <=> 1-Acylglycerol + Fatty acid (R02687, EC 3.1.1.3). Catalysed by triacylglycerol lipase: HZ993_16355.
3. 1-Acylglycerol <=> Glycerol. Reaction R01351. No gene is listed for this step.

Reaction sequence 78 (genes listed for only part of it)
1. Propanoyl-CoA <=> (S)-Methylmalonyl-CoA. ATP + Propanoyl-CoA + HCO3- <=> ADP + Orthophosphate + (S)-Methylmalonyl-CoA (R01859, EC 6.4.1.3). Catalysed by propionyl-CoA carboxylase alpha subunit: HZ993_04740; propionyl-CoA carboxylase beta subunit: HZ993_04745.
2. (S)-Methylmalonyl-CoA <=> (R)-Methylmalonyl-CoA. Reaction R02765. No gene is listed for this step.
3. (R)-Methylmalonyl-CoA <=> Succinyl-CoA (R00833, EC 5.4.99.2). Catalysed by methylmalonyl-CoA mutase: scpA (HZ993_04770).

Reaction sequence 79 (genes listed for only part of it)
1. Phosphatidate <=> CDP-diacylglycerol. CTP + Phosphatidate <=> Diphosphate + CDP-diacylglycerol (R01799, EC 2.7.7.41). Catalysed by phosphatidate cytidylyltransferase: HZ993_01105, HZ993_19090.
2. CDP-diacylglycerol <=> Phosphatidylserine. CDP-diacylglycerol + L-Serine <=> CMP + Phosphatidylserine (R01800, EC 2.7.8.8). Catalysed by CDP-diacylglycerol---serine O-phosphatidyltransferase: pssA (HZ993_05155), pssA (HZ993_23995).
3. Phosphatidylserine <=> Phosphatidylethanolamine. Reaction R02055. No gene is listed for this step.

Reaction sequence 80 (genes listed for only part of it)
1. Sedoheptulose 7-phosphate <=> D-glycero-alpha-D-manno-Heptose 7-phosphate (R09769, EC 5.3.1.28). Catalysed by D-sedoheptulose 7-phosphate isomerase: HZ993_06580.
2. D-glycero-alpha-D-manno-Heptose 7-phosphate <=> D-glycero-alpha-D-manno-Heptose 1,7-bisphosphate. Reaction R09770. No gene is listed for this step.
3. D-glycero-alpha-D-manno-Heptose 1,7-bisphosphate <=> D-glycero-alpha-D-manno-Heptose 1-phosphate. D-glycero-alpha-D-manno-Heptose 1,7-bisphosphate + H2O <=> D-glycero-alpha-D-manno-Heptose 1-phosphate + Orthophosphate (R09771, EC 3.1.3.83). Catalysed by D-glycero-D-manno-heptose 1,7-bisphosphate phosphatase: gmhB.
4. D-glycero-alpha-D-manno-Heptose 1-phosphate <=> GDP-D-glycero-alpha-D-manno-heptose. Reaction R09772. No gene is listed for this step.

Further reactions
  3-Hydroxypropionyl-CoA <=> Propenoyl-CoA. 3-Hydroxypropionyl-CoA <=> Propenoyl-CoA + H2O (R03045, EC 4.2.1.17). Catalysed by enoyl-CoA hydratase: HZ993_19265; 3-hydroxyacyl-CoA dehydrogenase / enoyl-CoA hydratase / 3-hydroxybutyryl-CoA epimerase: HZ993_01510.
  2-Hydroxymuconate <=> gamma-Oxalocrotonate (R03966, EC 5.3.2.6). Catalysed by 4-oxalocrotonate tautomerase: HZ993_16835, HZ993_18820.
  2-Hydroxy-5-methyl-cis,cis-muconate <=> 2-Oxo-5-methyl-cis-muconate (R05389, EC 5.3.2.6). Catalysed by 4-oxalocrotonate tautomerase: HZ993_16835, HZ993_18820.
  3-Oxo-OPC8-CoA <=> OPC6-CoA. OPC6-CoA + Acetyl-CoA <=> CoA + 3-Oxo-OPC8-CoA (R07891, EC 2.3.1.16). Catalysed by acetyl-CoA acyltransferase: HZ993_01835, HZ993_18210.
  3-Oxo-OPC6-CoA <=> OPC4-CoA. OPC4-CoA + Acetyl-CoA <=> CoA + 3-Oxo-OPC6-CoA (R07895, EC 2.3.1.16). Catalysed by acetyl-CoA acyltransferase: HZ993_01835, HZ993_18210.
  3-Oxo-OPC4-CoA <=> (+)-7-Isojasmonic acid CoA. (+)-7-Isojasmonic acid CoA + Acetyl-CoA <=> CoA + 3-Oxo-OPC4-CoA (R07899, EC 2.3.1.16). Catalysed by acetyl-CoA acyltransferase: HZ993_01835, HZ993_18210.
  Acetoacetyl-CoA <=> (R)-3-Hydroxybutanoyl-CoA. (R)-3-Hydroxybutanoyl-CoA + NADP+ <=> Acetoacetyl-CoA + NADPH + H+ (R01977, EC 1.1.1.36). Catalysed by acetoacetyl-CoA reductase: phbB (HZ993_03920), phbB (HZ993_23475).
  2-Oxoglutarate <=> L-Glutamate. L-Glutamate + NADP+ + H2O <=> 2-Oxoglutarate + Ammonia + NADPH + H+ (R00248, EC 1.4.1.13). Catalysed by glutamate synthase (NADPH) large chain: HZ993_20825; glutamate synthase (NADPH) small chain: HZ993_20830.
  D-Erythrose 4-phosphate + Glycerone phosphate <=> Sedoheptulose 1,7-bisphosphate. Sedoheptulose 1,7-bisphosphate <=> Glycerone phosphate + D-Erythrose 4-phosphate (R01829, EC 4.1.2.13). Catalysed by fructose-bisphosphate aldolase, class II: HZ993_15960.
  5'-Methylthioadenosine <=> S-Methyl-5-thio-D-ribose 1-phosphate. 5'-Methylthioadenosine + Orthophosphate <=> Adenine + S-Methyl-5-thio-D-ribose 1-phosphate (R01402, EC 2.4.2.28). Catalysed by 5'-methylthioadenosine phosphorylase: mtnP (HZ993_15185); purine-nucleoside/S-methyl-5'-thioadenosine phosphorylase / adenosine deaminase: pgeF.
  4-Methylthio-2-oxobutanoic acid <=> L-Methionine. 4-Methylthio-2-oxobutanoic acid + L-Glutamate <=> L-Methionine + 2-Oxoglutarate (R07396, EC 2.6.1.57). Catalysed by aromatic-amino-acid transaminase: HZ993_04710, HZ993_22385.
  Uroporphyrinogen III <=> Precorrin 2. 2 S-Adenosyl-L-methionine + Uroporphyrinogen III <=> 2 S-Adenosyl-L-homocysteine + Precorrin 2 (R03194, EC 2.1.1.107). Catalysed by uroporphyrin-III C-methyltransferase: cobA (HZ993_24050).
  Sirohydrochlorin <=> Cobalt-sirohydrochlorin. Sirohydrochlorin + Cobalt ion <=> Cobalt-sirohydrochlorin + 2 H+ (R05807, EC 4.99.1.3). Catalysed by sirohydrochlorin cobaltochelatase: HZ993_02475.
  Cobyrinate <=> Cob(II)yrinate a,c diamide. Cobyrinate + 2 L-Glutamine + 2 ATP + 2 H2O <=> Cob(II)yrinate a,c diamide + 2 L-Glutamate + 2 ADP + 2 Orthophosphate (R05815, EC 6.3.5.11). Catalysed by cobyrinic acid a,c-diamide synthase: HZ993_04295.
  Geranylgeranyl diphosphate <=> Prephytoene diphosphate. 2 Geranylgeranyl diphosphate <=> Diphosphate + Prephytoene diphosphate (R02065, EC 2.5.1.32). Catalysed by 15-cis-phytoene synthase: hpnD (HZ993_05235).
  Prephytoene diphosphate <=> 15-cis-Phytoene. Prephytoene diphosphate <=> Diphosphate + 15-cis-Phytoene (R04218, EC 2.5.1.32). Catalysed by 15-cis-phytoene synthase: hpnD.
  trans-Anhydromevalonate 5-phosphate <=> Isopentenyl phosphate. trans-Anhydromevalonate 5-phosphate <=> Isopentenyl phosphate + CO2 (R12895, EC 4.1.1.126). Catalysed by flavin prenyltransferase: HZ993_15005.
  5-Oxopentanoate <=> Glutarate. 5-Oxopentanoate + NAD+ + H2O <=> Glutarate + NADH + H+ (R02401, EC 1.2.1.20). Catalysed by succinate-semialdehyde dehydrogenase / glutarate-semialdehyde dehydrogenase: HZ993_06010.
  Glutarate <=> Glutaryl-CoA. Glutarate + Succinyl-CoA <=> Glutaryl-CoA + Succinate (R13035, EC 2.8.3.-). Catalysed by glutaryl-CoA transferase: HZ993_14085.
  Glutaryl-CoA <=> Crotonoyl-CoA. Glutaryl-CoA + Electron-transferring flavoprotein <=> Crotonoyl-CoA + Reduced electron-transferring flavoprotein + CO2 (R02488, EC 1.3.8.6). Catalysed by glutaryl-CoA dehydrogenase: HZ993_14080.
  1,4-Dihydroxy-2-naphthoyl-CoA <=> 1,4-Dihydroxy-2-naphthoate. 1,4-Dihydroxy-2-naphthoyl-CoA + H2O <=> 1,4-Dihydroxy-2-naphthoate + CoA (R07262, EC 3.1.2.28). Catalysed by 1,4-dihydroxy-2-naphthoyl-CoA hydrolase: HZ993_14505.
  L-2-Aminoadipate 6-semialdehyde <=> L-2-Aminoadipate (R13037). Catalysed by L-aminoadipate-semialdehyde dehydrogenase: HZ993_20165.
  L-2-Aminoadipate <=> 2-Oxoadipate. L-2-Aminoadipate + 2-Oxoglutarate <=> 2-Oxoadipate + L-Glutamate (R01939, EC 2.6.1.39). Catalysed by 2-aminoadipate transaminase: HZ993_04150, HZ993_11120.
  Hydrogenobyrinate <=> Hydrogenobyrinate a,c diamide. Hydrogenobyrinate + 2 L-Glutamine + 2 ATP + 2 H2O <=> Hydrogenobyrinate a,c diamide + 2 Orthophosphate + 2 L-Glutamate + 2 ADP (R05224, EC 6.3.5.9). Catalysed by cobyrinic acid a,c-diamide synthase: HZ993_04295.
  2-Phosphoglycolate <=> Glycolate. 2-Phosphoglycolate + H2O <=> Glycolate + Orthophosphate (R01334, EC 3.1.3.18). Catalysed by phosphoglycolate phosphatase: HZ993_08335.
  Glycolate + Oxygen <=> Glyoxylate + Hydrogen peroxide (R00475, EC 1.1.3.15). Catalysed by glycolate dehydrogenase FAD-binding subunit: glcE (HZ993_14400); glycolate dehydrogenase iron-sulfur subunit: glcF (HZ993_14405).
  Glyoxylate + L-Glutamate <=> 2-Oxoglutarate + Glycine. Glycine + 2-Oxoglutarate <=> Glyoxylate + L-Glutamate (R00372, EC 2.6.1.-). Catalysed by 2-aminoadipate transaminase: HZ993_04150, HZ993_11120.
  Glyoxylate <=> Glycine. L-Alanine + Glyoxylate <=> Pyruvate + Glycine (R00369, EC 2.6.1.-). Catalysed by 2-aminoadipate transaminase: HZ993_04150, HZ993_11120.
  Hydroxypyruvate <=> D-Glycerate. D-Glycerate + NADP+ <=> Hydroxypyruvate + NADPH + H+ (R01392, EC 1.1.1.79, 1.1.1.81). Catalysed by glyoxylate/hydroxypyruvate/2-ketogluconate reductase: HZ993_05630; glyoxylate/hydroxypyruvate reductase: HZ993_10440.
  Uridine <=> alpha-D-Ribose 1-phosphate. Uridine + Orthophosphate <=> Uracil + alpha-D-Ribose 1-phosphate (R01876, EC 2.4.2.2). Catalysed by purine/pyrimidine-nucleoside phosphorylase: HZ993_22655.
  1-Deoxy-D-xylulose 5-phosphate + Iminoglycine + Thiocarboxy-[sulfur-carrier protein] <=> 2-[(2R,5Z)-2-Carboxy-4-methylthiazol-5(2H)-ylidene]ethyl phosphate. 1-Deoxy-D-xylulose 5-phosphate + Iminoglycine + Thiocarboxy-[sulfur-carrier protein] <=> 2-[(2R,5Z)-2-Carboxy-4-methylthiazol-5(2H)-ylidene]ethyl phosphate + Sulfur-carrier protein + 2 H2O (R10247, EC 2.8.1.10). Catalysed by thiazole synthase: HZ993_10550.
  Demethylmenaquinol <=> Menaquinol. Demethylmenaquinol + S-Adenosyl-L-methionine <=> Menaquinol + S-Adenosyl-L-homocysteine (R09736, EC 2.1.1.163). Catalysed by demethylmenaquinone methyltransferase / 2-methoxy-6-polyprenyl-1,4-benzoquinol methylase: ubiE.
  5-Methoxy-2-methyl-3-(all-trans-polyprenyl)benzene-1,4-diol <=> 3-Demethylubiquinol. 5-Methoxy-2-methyl-3-(all-trans-polyprenyl)benzene-1,4-diol + Reduced acceptor + Oxygen <=> 3-Demethylubiquinol + Acceptor + H2O (R12067, EC 1.14.99.60). Catalysed by 3-demethoxyubiquinol 3-hydroxylase: coq7 (HZ993_09725).
  UDP-glucose <=> UDP-glucuronate. UDP-glucose + H2O + 2 NAD+ <=> UDP-glucuronate + 2 NADH + 2 H+ (R00286, EC 1.1.1.22). Catalysed by UDPglucose 6-dehydrogenase: HZ993_16275.
  p-Tolualdehyde <=> Toluate. p-Tolualdehyde + NADP+ + H2O <=> Toluate + NADPH + H+ (R05289, EC 1.2.1.28). Catalysed by benzaldehyde dehydrogenase (NAD): HZ993_17605.
  2-Methylbenzaldehyde <=> o-Toluate. 2-Methylbenzaldehyde + NADP+ + H2O <=> o-Toluate + NADPH + H+ (R05663, EC 1.2.1.28). Catalysed by benzaldehyde dehydrogenase (NAD): HZ993_17605.
  3-Methylbenzaldehyde <=> m-Methylbenzoate. 3-Methylbenzaldehyde + NADP+ + H2O <=> m-Methylbenzoate + NADPH + H+ (R05664, EC 1.2.1.28). Catalysed by benzaldehyde dehydrogenase (NAD): HZ993_17605.
  5-Carboxy-2-pentenoyl-CoA <=> (3S)-3-Hydroxyadipyl-CoA. 5-Carboxy-2-pentenoyl-CoA + H2O <=> (3S)-3-Hydroxyadipyl-CoA (R06942, EC 4.2.1.17). Catalysed by enoyl-CoA hydratase: HZ993_19265; 3-hydroxyacyl-CoA dehydrogenase / enoyl-CoA hydratase / 3-hydroxybutyryl-CoA epimerase: HZ993_01510.
  (3S)-3-Hydroxyadipyl-CoA <=> 3-Oxoadipyl-CoA. (3S)-3-Hydroxyadipyl-CoA + NAD+ <=> 3-Oxoadipyl-CoA + NADH + H+ (R06941, EC 1.1.1.157, 1.1.1.35). Catalysed by 3-hydroxybutyryl-CoA dehydrogenase: paaC (HZ993_23880); 3-hydroxyacyl-CoA dehydrogenase / enoyl-CoA hydratase / 3-hydroxybutyryl-CoA epimerase: HZ993_01510.
  3-Oxoadipyl-CoA <=> Succinyl-CoA. Succinyl-CoA + Acetyl-CoA <=> CoA + 3-Oxoadipyl-CoA (R00829, EC 2.3.1.16). Catalysed by acetyl-CoA acyltransferase: HZ993_01835, HZ993_18210.
  3,4-Dihydroxy-L-phenylalanine <=> 4,5-seco-Dopa. 3,4-Dihydroxy-L-phenylalanine + Oxygen <=> 4,5-seco-Dopa (R08836, EC 1.13.11.-). Catalysed by 4,5-DOPA dioxygenase extradiol: ygiD (HZ993_02985).
  Coproporphyrin III <=> Fe-coproporphyrin III. Fe-coproporphyrin III + 2 H+ <=> Coproporphyrin III + Fe2+ (R11329, EC 4.99.1.9). Catalysed by protoporphyrin/coproporphyrin ferrochelatase: HZ993_05290.
  Pyruvate <=> L-Alanine. L-Alanine + 2-Oxoglutarate <=> Pyruvate + L-Glutamate (R00258, EC 2.6.1.2). Catalysed by alanine-synthesizing transaminase: HZ993_03065.
  Anthraniloyl-CoA <=> 2-Methylquinolin-4-ol. Anthraniloyl-CoA + 2 Malonyl-CoA <=> 2-Methylquinolin-4-ol + 3 CO2 + 3 CoA (R12049, EC 2.3.1.-). Catalysed by acyl carrier protein: HZ993_05105, HZ993_05110, acpP (HZ993_08280).
  Indoleglycerol phosphate <=> Indole. Indoleglycerol phosphate <=> Indole + D-Glyceraldehyde 3-phosphate (R02340, EC 4.2.1.20). Catalysed by tryptophan synthase alpha chain: HZ993_08065; tryptophan synthase beta chain: trpB.
  Acetate <=> Acetyl-CoA. ATP + Acetate + CoA <=> AMP + Diphosphate + Acetyl-CoA (R00235, EC 6.2.1.1). Catalysed by acetyl-CoA synthetase: acs (HZ993_04980), HZ993_08450.
  D-Glucose 1-phosphate <=> UDP-glucose. UTP + D-Glucose 1-phosphate <=> Diphosphate + UDP-glucose (R00289, EC 2.7.7.9). Catalysed by UTP---glucose-1-phosphate uridylyltransferase: HZ993_16310.
  5,10-Methylenetetrahydrofolate <=> 5-Methyltetrahydrofolate. 5-Methyltetrahydrofolate + NAD+ <=> 5,10-Methylenetetrahydrofolate + NADH + H+ (R07168, EC 1.5.1.54). Catalysed by methylenetetrahydrofolate reductase (NADH): metF (HZ993_10235).
  Thiamin monophosphate <=> Thiamine. Thiamin monophosphate + H2O <=> Thiamine + Orthophosphate (R02135, EC 3.1.3.100). Catalysed by ribosome biogenesis GTPase / thiamine phosphate phosphatase: rsgA (HZ993_07900), rsgA (HZ993_10040).
  5-Hydroxyisourate <=> 5-Hydroxy-2-oxo-4-ureido-2,5-dihydro-1H-imidazole-5-carboxylate. 5-Hydroxyisourate + H2O <=> 5-Hydroxy-2-oxo-4-ureido-2,5-dihydro-1H-imidazole-5-carboxylate (R06601, EC 3.5.2.17). Catalysed by 5-hydroxyisourate hydrolase: uraH (HZ993_08810).
  (S)-Allantoin <=> Allantoate. (S)-Allantoin + H2O <=> Allantoate (R02425, EC 3.5.2.5). Catalysed by allantoinase: puuE (HZ993_08820).
  L-Threonine <=> 2-Oxobutanoate. L-Threonine <=> 2-Oxobutanoate + Ammonia (R00996, EC 4.3.1.19). Catalysed by threonine dehydratase: ilvA (HZ993_09735), HZ993_13935, HZ993_14180; L-serine/L-threonine ammonia-lyase: HZ993_23990.
  L-Tryptophan <=> 7-Chloro-L-tryptophan. L-Tryptophan + FADH2 + Cl- + Oxygen + H+ <=> 7-Chloro-L-tryptophan + FAD + 2 H2O (R09570, EC 1.14.19.9). Catalysed by tryptophan 7-halogenase: HZ993_16770, HZ993_23570.
  7,8-Dihydroneopterin 3'-triphosphate <=> 6-Pyruvoyltetrahydropterin. 7,8-Dihydroneopterin 3'-triphosphate <=> 6-Pyruvoyltetrahydropterin + Triphosphate (R04286, EC 4.2.3.12). Catalysed by 6-pyruvoyltetrahydropterin/6-carboxytetrahydropterin synthase: HZ993_16890.
  Ammonia <=> L-Glutamine. ATP + L-Glutamate + Ammonia <=> ADP + Orthophosphate + L-Glutamine (R00253, EC 6.3.1.2). Catalysed by glutamine synthetase: glnA (HZ993_00545).
  (2R)-O-Phospho-3-sulfolactate <=> (2R)-3-Sulfolactate. (2R)-O-Phospho-3-sulfolactate + H2O <=> (2R)-3-Sulfolactate + Orthophosphate (R05789, EC 3.1.3.71). Catalysed by 2-phosphosulfolactate phosphatase: HZ993_05285.
  (2R)-3-Sulfolactate <=> 3-Sulfopyruvate. (2R)-3-Sulfolactate + NAD+ <=> 3-Sulfopyruvate + NADH + H+ (R07136, EC 1.1.1.37). Catalysed by malate dehydrogenase: HZ993_07975.
  L-Arginine <=> L-Ornithine + Urea. L-Arginine + H2O <=> L-Ornithine + Urea (R00551, EC 3.5.3.1). Catalysed by arginase: HZ993_16675.
  D-Glucuronate <=> D-Fructuronate (R01482, EC 5.3.1.12). Catalysed by glucuronate isomerase: uxaC.
  Propanoyl-CoA <=> Propenoyl-CoA. Electron-transferring flavoprotein + Propanoyl-CoA <=> Reduced electron-transferring flavoprotein + Propenoyl-CoA (R04432, EC 1.3.8.1). Catalysed by butyryl-CoA dehydrogenase: HZ993_10505.
  3-Oxopropanoate <=> Acetyl-CoA. 3-Oxopropanoate + CoA + NAD+ <=> Acetyl-CoA + CO2 + NADH + H+ (R00705, EC 1.2.1.18, 1.2.1.27). Catalysed by malonate-semialdehyde dehydrogenase (acetylating) / methylmalonate-semialdehyde dehydrogenase: HZ993_14115.
  3-Oxopropanoate <=> Acetyl-CoA. 3-Oxopropanoate + CoA + NADP+ <=> Acetyl-CoA + CO2 + NADPH + H+ (R00706, EC 1.2.1.18). Catalysed by malonate-semialdehyde dehydrogenase (acetylating) / methylmalonate-semialdehyde dehydrogenase: HZ993_14115.
  2-Hydroxy-5-carboxymethylmuconate semialdehyde <=> 5-Carboxymethyl-2-hydroxymuconate. 2-Hydroxy-5-carboxymethylmuconate semialdehyde + NAD+ + H2O <=> 5-Carboxymethyl-2-hydroxymuconate + NADH + H+ (R04418, EC 1.1.1.312). Catalysed by 2-hydroxy-4-carboxymuconate semialdehyde hemiacetal dehydrogenase: HZ993_17880.
  5-Carboxymethyl-2-hydroxymuconate <=> 5-Carboxy-2-oxohept-3-enedioate (R04379, EC 5.3.3.10). Catalysed by 5-carboxymethyl-2-hydroxymuconate isomerase: HZ993_10570.
  Acetoacetate <=> (R)-3-Hydroxybutanoate. (R)-3-Hydroxybutanoate + NAD+ <=> Acetoacetate + NADH + H+ (R01361, EC 1.1.1.30). Catalysed by 3-hydroxybutyrate dehydrogenase: HZ993_03860, HZ993_09005.
  L-Serine <=> Pyruvate. L-Serine <=> Pyruvate + Ammonia (R00220, EC 4.3.1.17, 4.3.1.19). Catalysed by L-serine dehydratase: HZ993_00785; threonine dehydratase: ilvA, HZ993_13935, HZ993_14180; L-serine/L-threonine ammonia-lyase: HZ993_23990.
  8-Amino-7-(carboxyamino)nonanoate <=> Dethiobiotin. 8-Amino-7-(carboxyamino)nonanoate + ATP <=> Dethiobiotin + ADP + Orthophosphate (R12934, EC 6.3.3.3). Catalysed by dethiobiotin synthetase: bioD.
  L-Histidine <=> Hercynine. L-Histidine + 3 S-Adenosyl-L-methionine + H+ <=> Hercynine + 3 S-Adenosyl-L-homocysteine (R01169, EC 2.1.1.44). Catalysed by L-histidine Nalpha-methyltransferase: egtD (HZ993_20115).
  1D-myo-Inositol 3-phosphate <=> myo-Inositol. 1D-myo-Inositol 3-phosphate + H2O <=> myo-Inositol + Orthophosphate (R01187, EC 3.1.3.25). Catalysed by myo-inositol-1(or 4)-monophosphatase: HZ993_23930.
  6-Phospho-D-gluconate <=> 2-Dehydro-3-deoxy-6-phospho-D-gluconate. 6-Phospho-D-gluconate <=> 2-Dehydro-3-deoxy-6-phospho-D-gluconate + H2O (R02036, EC 4.2.1.12). Catalysed by phosphogluconate dehydratase: HZ993_22870.
  (S)-Malate <=> Pyruvate + CO2. (S)-Malate + NADP+ <=> Pyruvate + CO2 + NADPH + H+ (R00216, EC 1.1.1.40). Catalysed by malate dehydrogenase (oxaloacetate-decarboxylating)(NADP+): HZ993_05990, HZ993_15340.
  Sulfate <=> Adenylyl sulfate. ATP + Sulfate <=> Diphosphate + Adenylyl sulfate (R00529, EC 2.7.7.4). Catalysed by sulfate adenylyltransferase subunit 1: HZ993_02650; sulfate adenylyltransferase subunit 2: cysD (HZ993_02645).
  3'-Phosphoadenylyl sulfate <=> Sulfite. Thioredoxin + 3'-Phosphoadenylyl sulfate <=> Thioredoxin disulfide + Sulfite + Adenosine 3',5'-bisphosphate (R02021, EC 1.8.4.8). Catalysed by phosphoadenosine phosphosulfate reductase: HZ993_02640.
  Sulfite <=> Hydrogen sulfide. Hydrogen sulfide + 3 NADP+ + 3 H2O <=> Sulfite + 3 NADPH + 3 H+ (R00858, EC 1.8.1.2). Catalysed by sulfite reductase (NADPH) hemoprotein beta-component: HZ993_02630.
  UDP-alpha-D-galactose <=> UDP-glucose. UDP-glucose <=> UDP-alpha-D-galactose (R00291, EC 5.1.3.2). Catalysed by UDP-glucose 4-epimerase: galE (HZ993_15750), galE (HZ993_16305).
  1-Acyl-sn-glycerol 3-phosphate <=> Phosphatidate. Phosphatidate + CoA <=> 1-Acyl-sn-glycerol 3-phosphate + Acyl-CoA (R02241, EC 2.3.1.51). Catalysed by 1-acyl-sn-glycerol-3-phosphate acyltransferase: HZ993_10520, HZ993_10630, HZ993_19410.
  1,2-Diacyl-sn-glycerol <=> Triacylglycerol. Triacylglycerol + CoA <=> 1,2-Diacyl-sn-glycerol + Acyl-CoA (R02251, EC 2.3.1.20). Catalysed by wax synthase / diacylglycerol O-acyltransferase: HZ993_01495.
  dTDP-4-oxo-6-deoxy-D-glucose <=> dTDP-4-amino-4,6-dideoxy-D-glucose. dTDP-4-amino-4,6-dideoxy-D-glucose + 2-Oxoglutarate <=> dTDP-4-oxo-6-deoxy-D-glucose + L-Glutamate (R02773, EC 2.6.1.33). Catalysed by dTDP-4-amino-4,6-dideoxy-D-glucose transaminase: HZ993_12150.
  (S)-1-Pyrroline-5-carboxylate <=> L-Proline. L-Proline + NAD+ <=> (S)-1-Pyrroline-5-carboxylate + NADH + H+ (R01248, EC 1.5.1.2). Catalysed by pyrroline-5-carboxylate reductase: HZ993_17355.
  4-Amino-5-hydroxymethyl-2-methylpyrimidine <=> 4-Amino-2-methyl-5-(phosphooxymethyl)pyrimidine. ATP + 4-Amino-5-hydroxymethyl-2-methylpyrimidine <=> ADP + 4-Amino-2-methyl-5-(phosphooxymethyl)pyrimidine (R03471, EC 2.7.1.49). Catalysed by hydroxymethylpyrimidine/phosphomethylpyrimidine kinase: HZ993_19345.
  Succinate semialdehyde <=> Succinate. Succinate semialdehyde + NAD+ + H2O <=> Succinate + NADH + H+ (R00713, EC 1.2.1.16). Catalysed by succinate-semialdehyde dehydrogenase / glutarate-semialdehyde dehydrogenase: HZ993_06010.
  Succinate semialdehyde <=> Succinate. Succinate semialdehyde + NADP+ + H2O <=> Succinate + NADPH + H+ (R00714, EC 1.2.1.16, 1.2.1.79). Catalysed by succinate-semialdehyde dehydrogenase / glutarate-semialdehyde dehydrogenase: HZ993_06010.
  Prephenate <=> L-Arogenate. Oxaloacetate + L-Arogenate <=> L-Aspartate + Prephenate (R01731, EC 2.6.1.57). Catalysed by aromatic-amino-acid transaminase: HZ993_04710, HZ993_22385.
  Benzaldehyde <=> Benzoate. Benzaldehyde + NAD+ + H2O <=> Benzoate + NADH + H+ (R01419, EC 1.2.1.28). Catalysed by benzaldehyde dehydrogenase (NAD): HZ993_17605.
  L-Arogenate <=> L-Phenylalanine. L-Arogenate <=> L-Phenylalanine + H2O + CO2 (R00691, EC 4.2.1.51). Catalysed by chorismate mutase / prephenate dehydratase: pheA.

Name of this pathway: Metabolic pathways - Rhodoferax sp. AJA081-3
KEGG pathway rhoa01100
